Transport in an organism or community that the file does not name (part 2 of 2)
Subsystem of myb71_corrected (jotech/gapseq), a genome-scale metabolic model of an organism or community that the file does not name. It holds 120 reactions and 214 genes.
The model file names no subsystems; reactions are grouped by the subsystem or pathway that their identifiers have in BiGG, VMH, KEGG or MetaCyc, so a group may be only a fragment of its pathway.

reaction | equation | compartment | EC | gene rule | PMID
rxn05170_c0: Maltose-ABC transport | H2O [cytosol_0] + ATP [cytosol_0] + Maltose [extracellular_0] → ADP [cytosol_0] + Phosphate [cytosol_0] + H+ [cytosol_0] + Maltose [cytosol_0] | several | 3.6.3.18, 3.6.3.19, 3.A.1.1.- | ((fig|6666666.289771.peg.4812) or (fig|6666666.289771.peg.267) or (fig|6666666.289771.peg.306) or (fig|6666666.289771.peg.319)) or (unknown gene and (fig|6666666.289771.peg.3448) and unknown gene) | -
rxn05602_c0: L-lactate reversible transport via proton symport | H+ [extracellular_0] + L-Lactate [extracellular_0] → H+ [cytosol_0] + L-Lactate [cytosol_0] | several | - | (fig|6666666.289771.peg.5342) or (fig|6666666.289771.peg.830) or (fig|6666666.289771.peg.5249) or (fig|6666666.289771.peg.2504) or (fig|6666666.289771.peg.5343) | -
rxn05146_c0: ATP phosphohydrolase polar amino acid importing | H2O [cytosol_0] + ATP [cytosol_0] + L-Glutamate [extracellular_0] → ADP [cytosol_0] + Phosphate [cytosol_0] + L-Glutamate [cytosol_0] + H+ [cytosol_0] | several | 3.6.3.21 | unknown gene and (fig|6666666.289771.peg.5198) and (fig|6666666.289771.peg.973) and unknown gene | -
rxn05312_c0: Inorganic phosphate transporter | Phosphate [extracellular_0] + H+ [extracellular_0] → Phosphate [cytosol_0] + H+ [cytosol_0] | several | 2.A.20.-.- | fig|6666666.289771.peg.4223 | -
rxn12851_c0: Gly-Try ABC transporters | H2O [cytosol_0] + ATP [cytosol_0] + Gly-Tyr [extracellular_0] → ADP [cytosol_0] + Phosphate [cytosol_0] + H+ [cytosol_0] + Gly-Tyr [cytosol_0] | several | 3.A.1.5.- | ((fig|6666666.289771.peg.4217) or (fig|6666666.289771.peg.999)) or ((fig|6666666.289771.peg.997) or (fig|6666666.289771.peg.4218)) or ((fig|6666666.289771.peg.4217) or (fig|6666666.289771.peg.4010) or (fig|6666666.289771.peg.998)) or ((fig|6666666.289771.peg.4007) or (fig|6666666.289771.peg.3484) or (fig|6666666.289771.peg.4358) or (fig|6666666.289771.peg.3402) or (fig|6666666.289771.peg.2022)) or ((fig|6666666.289771.peg.3469) or (fig|6666666.289771.peg.4220) or (fig|6666666.289771.peg.4221) or (fig|6666666.289771.peg.993)) | -
rxn05153_c0: sulfate transporting ATPase | H2O [cytosol_0] + ATP [cytosol_0] + Sulfate [extracellular_0] → ADP [cytosol_0] + Phosphate [cytosol_0] + Sulfate [cytosol_0] + H+ [cytosol_0] | several | 3.6.3.25 | ((fig|6666666.289771.peg.1750) or (fig|6666666.289771.peg.125)) and (fig|6666666.289771.peg.127) and ((fig|6666666.289771.peg.1751) or (fig|6666666.289771.peg.124)) and ((fig|6666666.289771.peg.126) or (fig|6666666.289771.peg.1749)) | -
rxn05195_c0: ATP phosphohydrolase ferric ion transporting | H2O [cytosol_0] + ATP [cytosol_0] + fe3 [extracellular_0] → ADP [cytosol_0] + Phosphate [cytosol_0] + H+ [cytosol_0] + fe3 [cytosol_0] | several | 3.6.3.30, 7.2.2.e | unknown gene | -
rxn05209_c0: Proton sodium antiport | H+ [extracellular_0] + Na+ [cytosol_0] → H+ [cytosol_0] + Na+ [extracellular_0] | several | - | ((fig|6666666.289771.peg.470) or (fig|6666666.289771.peg.1065)) or (fig|6666666.289771.peg.3115) or ((fig|6666666.289771.peg.3115) and unknown gene) | -
rxn05618_c0: manganese transport in via proton symport | Mn2+ [extracellular_0] + H+ [extracellular_0] → Mn2+ [cytosol_0] + H+ [cytosol_0] | several | 2.A.55.-.- | fig|6666666.289771.peg.1853 | -
rxn05613_c0: L-methionine S-oxide transport via ABC system | H2O [cytosol_0] + ATP [cytosol_0] + L-Methionine S-oxide [extracellular_0] → ADP [cytosol_0] + Phosphate [cytosol_0] + H+ [cytosol_0] + L-Methionine S-oxide [cytosol_0] | several | - | ((fig|6666666.289771.peg.2131) or (fig|6666666.289771.peg.2906) or (fig|6666666.289771.peg.4001)) and unknown gene and ((fig|6666666.289771.peg.4003) or (fig|6666666.289771.peg.2133)) | -
rxn10343_c0: Mercury (Hg+2) ABC transporter | H2O [cytosol_0] + ATP [cytosol_0] + Hg2+ [cytosol_0] → ADP [cytosol_0] + Phosphate [cytosol_0] + H+ [cytosol_0] + Hg2+ [extracellular_0] | several | - | (fig|6666666.289771.peg.2673) or (fig|6666666.289771.peg.3285) or (fig|6666666.289771.peg.3273) or (fig|6666666.289771.peg.3286) or (fig|6666666.289771.peg.239) | -
rxn05544_c0: oligopeptide transporting ATPase | H2O [cytosol_0] + ATP [cytosol_0] + Ala-Leu [extracellular_0] → ADP [cytosol_0] + Phosphate [cytosol_0] + H+ [cytosol_0] + Ala-Leu [cytosol_0] | several | 3.6.3.23, 3.A.1.5.- | ((fig|6666666.289771.peg.4217) or (fig|6666666.289771.peg.999)) or ((fig|6666666.289771.peg.997) or (fig|6666666.289771.peg.4218)) or ((fig|6666666.289771.peg.998) or (fig|6666666.289771.peg.4217) or (fig|6666666.289771.peg.4010)) or ((fig|6666666.289771.peg.4007) or (fig|6666666.289771.peg.3484) or (fig|6666666.289771.peg.3402) or (fig|6666666.289771.peg.4358) or (fig|6666666.289771.peg.2022)) or ((fig|6666666.289771.peg.993) or (fig|6666666.289771.peg.3469) or (fig|6666666.289771.peg.4220) or (fig|6666666.289771.peg.4221)) | -
rxn05537_c0: oligopeptide transporting ATPase | H2O [cytosol_0] + ATP [cytosol_0] + gly-asp-L [extracellular_0] → ADP [cytosol_0] + Phosphate [cytosol_0] + H+ [cytosol_0] + gly-asp-L [cytosol_0] | several | 3.6.3.23 | ((fig|6666666.289771.peg.999) or (fig|6666666.289771.peg.4217)) or ((fig|6666666.289771.peg.4218) or (fig|6666666.289771.peg.997)) or ((fig|6666666.289771.peg.998) or (fig|6666666.289771.peg.4010) or (fig|6666666.289771.peg.4217)) or ((fig|6666666.289771.peg.4007) or (fig|6666666.289771.peg.2022) or (fig|6666666.289771.peg.3402) or (fig|6666666.289771.peg.4358) or (fig|6666666.289771.peg.3484)) or ((fig|6666666.289771.peg.993) or (fig|6666666.289771.peg.4220) or (fig|6666666.289771.peg.4221) or (fig|6666666.289771.peg.3469)) | -
rxn05226_c0: D glucose transport via PEP Pyr PTS | D-Glucose [extracellular_0] + Phosphoenolpyruvate [cytosol_0] → Pyruvate [cytosol_0] + D-glucose-6-phosphate [cytosol_0] | several | - | unknown genes and (fig|6666666.289771.peg.3695) and unknown genes | -
rxn05627_c0: nitrate transport in via proton symport | H+ [extracellular_0] + Nitrate [extracellular_0] → H+ [cytosol_0] + Nitrate [cytosol_0] | several | - | fig|6666666.289771.peg.2960 | -
rxn10121_c0: Nitrate reductase (Menaquinol-8) | 2 H+ [cytosol_0] + Nitrate [cytosol_0] + Menaquinol 8 [cytosol_0] → H2O [cytosol_0] + 2 H+ [extracellular_0] + Nitrite [cytosol_0] + Menaquinone 8 [cytosol_0] | several | - | (fig|6666666.289771.peg.4864) and (fig|6666666.289771.peg.4867) and (fig|6666666.289771.peg.4866) and (fig|6666666.289771.peg.4865) | -
rxn10120_c0: Nitrate reductase (Ubiquinol-8) | 2 H+ [cytosol_0] + Nitrate [cytosol_0] + Ubiquinol-8 [cytosol_0] → H2O [cytosol_0] + 2 H+ [extracellular_0] + Nitrite [cytosol_0] + Ubiquinone-8 [cytosol_0] | several | 1.7.99.4 | (fig|6666666.289771.peg.4866) and (fig|6666666.289771.peg.4865) and (fig|6666666.289771.peg.4867) and (fig|6666666.289771.peg.4864) | -
rxn05313_c0: phosphate transport inout via three Na plus symporter | Phosphate [extracellular_0] + 3 Na+ [extracellular_0] ⇌ Phosphate [cytosol_0] + 3 Na+ [cytosol_0] | several | 2.A.58.-.- | (fig|6666666.289771.peg.2977) or (fig|6666666.289771.peg.1909) | -
rxn10806_c0: cytochrome oxidase bd (menaquinol-8: 2 protons) | 0.5 O2 [cytosol_0] + 2 H+ [cytosol_0] + Menaquinol 8 [cytosol_0] → H2O [cytosol_0] + 2 H+ [extracellular_0] + Menaquinone 8 [cytosol_0] | several | - | (fig|6666666.289771.peg.46) or (fig|6666666.289771.peg.4345) or (fig|6666666.289771.peg.1978) or (fig|6666666.289771.peg.48) or (fig|6666666.289771.peg.4344) or (fig|6666666.289771.peg.2641) or (fig|6666666.289771.peg.49) or (fig|6666666.289771.peg.47) | -
rxn02005_c0: trehalose transport via PEP:Pyr PTS | Phosphoenolpyruvate [cytosol_0] + TRHL [extracellular_0] → Pyruvate [cytosol_0] + Trehalose 6-phosphate [cytosol_0] | several | - | (fig|6666666.289771.peg.3695) and unknown genes | -
rxn05201_c0: Hypoxanthine ion-coupled transport | H+ [extracellular_0] + HYXN [extracellular_0] → H+ [cytosol_0] + HYXN [cytosol_0] | several | - | fig|6666666.289771.peg.4030 | -
rxn05538_c0: Dipeptide transport via ABC system (gly-pro-L) | H2O [cytosol_0] + ATP [cytosol_0] + gly-pro-L [extracellular_0] → ADP [cytosol_0] + Phosphate [cytosol_0] + H+ [cytosol_0] + gly-pro-L [cytosol_0] | several | 3.A.1.5.- | ((fig|6666666.289771.peg.999) or (fig|6666666.289771.peg.4217)) or ((fig|6666666.289771.peg.4218) or (fig|6666666.289771.peg.997)) or ((fig|6666666.289771.peg.4217) or (fig|6666666.289771.peg.4010) or (fig|6666666.289771.peg.998)) or ((fig|6666666.289771.peg.3484) or (fig|6666666.289771.peg.3402) or (fig|6666666.289771.peg.4358) or (fig|6666666.289771.peg.2022) or (fig|6666666.289771.peg.4007)) or ((fig|6666666.289771.peg.993) or (fig|6666666.289771.peg.3469) or (fig|6666666.289771.peg.4220) or (fig|6666666.289771.peg.4221)) | -
rxn05651_c0: sulfate transport in via proton symport | Sulfate [extracellular_0] + H+ [extracellular_0] → Sulfate [cytosol_0] + H+ [cytosol_0] | several | 2.A.53.-.- | fig|6666666.289771.peg.2308 | -
rxn10043_c0: cytochrome-c oxidase (H+/e- = 2) | 0.5 O2 [cytosol_0] + 6 H+ [cytosol_0] + 2 Cytochrome c2+ [cytosol_0] → H2O [cytosol_0] + 4 H+ [extracellular_0] + 2 Cytochrome c3+ [cytosol_0] | several | 1.9.3.1 | ((fig|6666666.289771.peg.5235) or (fig|6666666.289771.peg.544)) and (fig|6666666.289771.peg.549) and (fig|6666666.289771.peg.543) and unknown gene | -
rxn05176_c0: thiosulfate transport via ABC system | H2O [cytosol_0] + ATP [cytosol_0] + H2S2O3 [extracellular_0] → ADP [cytosol_0] + Phosphate [cytosol_0] + H+ [cytosol_0] + H2S2O3 [cytosol_0] | several | 3.6.3.25, 7.3.2.d | ((fig|6666666.289771.peg.124) or (fig|6666666.289771.peg.1751)) or (fig|6666666.289771.peg.127) | -
rxn10174_c0: maltohexaose transport via ABC system | H2O [cytosol_0] + ATP [cytosol_0] + Maltohexaose [extracellular_0] → ADP [cytosol_0] + Phosphate [cytosol_0] + H+ [cytosol_0] + Maltohexaose [cytosol_0] | several | - | (fig|6666666.289771.peg.319) or (fig|6666666.289771.peg.306) or (fig|6666666.289771.peg.4812) or (fig|6666666.289771.peg.267) | -
rxn12849_c0: Gly-Leu ABC transporters | H2O [cytosol_0] + ATP [cytosol_0] + Gly-Leu [extracellular_0] → ADP [cytosol_0] + Phosphate [cytosol_0] + H+ [cytosol_0] + Gly-Leu [cytosol_0] | several | 3.A.1.5.- | ((fig|6666666.289771.peg.4217) or (fig|6666666.289771.peg.999)) or ((fig|6666666.289771.peg.4218) or (fig|6666666.289771.peg.997)) or ((fig|6666666.289771.peg.998) or (fig|6666666.289771.peg.4217) or (fig|6666666.289771.peg.4010)) or ((fig|6666666.289771.peg.3484) or (fig|6666666.289771.peg.3402) or (fig|6666666.289771.peg.4358) or (fig|6666666.289771.peg.2022) or (fig|6666666.289771.peg.4007)) or ((fig|6666666.289771.peg.993) or (fig|6666666.289771.peg.4221) or (fig|6666666.289771.peg.4220) or (fig|6666666.289771.peg.3469)) | -
rxn10132_c0: Cyanate transport via proton symport | H+ [extracellular_0] + Cyanate [extracellular_0] → H+ [cytosol_0] + Cyanate [cytosol_0] | several | - | fig|6666666.289771.peg.2272 | -
rxn05179_c0: nonpolar amino acid transporting ATPase | H2O [cytosol_0] + ATP [cytosol_0] + L-Isoleucine [extracellular_0] → ADP [cytosol_0] + Phosphate [cytosol_0] + H+ [cytosol_0] + L-Isoleucine [cytosol_0] | several | 3.6.3.22 | ((fig|6666666.289771.peg.4999) or (fig|6666666.289771.peg.4252) or (fig|6666666.289771.peg.2460) or (fig|6666666.289771.peg.2126) or (fig|6666666.289771.peg.3410) or (fig|6666666.289771.peg.4065)) or (fig|6666666.289771.peg.1712) or ((fig|6666666.289771.peg.4254) or (fig|6666666.289771.peg.4067) or (fig|6666666.289771.peg.2128) or (fig|6666666.289771.peg.2462) or (fig|6666666.289771.peg.3408) or (fig|6666666.289771.peg.5001)) or ((fig|6666666.289771.peg.5000) or (fig|6666666.289771.peg.4066) or (fig|6666666.289771.peg.2461) or (fig|6666666.289771.peg.2125)) or ((fig|6666666.289771.peg.3407) or (fig|6666666.289771.peg.2127) or (fig|6666666.289771.peg.4068) or (fig|6666666.289771.peg.5002) or (fig|6666666.289771.peg.4255) or (fig|6666666.289771.peg.2463)) | -
rxn05223_c0: Biotin ABC transporter | H2O [cytosol_0] + ATP [cytosol_0] + BIOT [extracellular_0] → ADP [cytosol_0] + Phosphate [cytosol_0] + H+ [cytosol_0] + BIOT [cytosol_0] | several | - | (fig|6666666.289771.peg.2386) or (fig|6666666.289771.peg.597) or (fig|6666666.289771.peg.3218) | -
rxn05149_c0: ABC type manganese permease complex | H2O [cytosol_0] + ATP [cytosol_0] + Mn2+ [extracellular_0] → ADP [cytosol_0] + Phosphate [cytosol_0] + Mn2+ [cytosol_0] + H+ [cytosol_0] | several | 3.6.3.35, 3.A.1.15.-, 7.2.2.c | (fig|6666666.289771.peg.4101) and (fig|6666666.289771.peg.4099) and (fig|6666666.289771.peg.4100) and (fig|6666666.289771.peg.4098) | -
rxn05468_c0: O2 transport via diffusion | O2 [extracellular_0] ⇌ O2 [cytosol_0] | several | - | unknown gene | -
rxn05534_c0: Dipeptide transport via ABC system (gly-glu) | H2O [cytosol_0] + ATP [cytosol_0] + gly-glu-L [extracellular_0] → ADP [cytosol_0] + Phosphate [cytosol_0] + H+ [cytosol_0] + gly-glu-L [cytosol_0] | several | - | ((fig|6666666.289771.peg.999) or (fig|6666666.289771.peg.4217)) or ((fig|6666666.289771.peg.4218) or (fig|6666666.289771.peg.997)) or ((fig|6666666.289771.peg.4010) or (fig|6666666.289771.peg.4217) or (fig|6666666.289771.peg.998)) or ((fig|6666666.289771.peg.4007) or (fig|6666666.289771.peg.2022) or (fig|6666666.289771.peg.4358) or (fig|6666666.289771.peg.3402) or (fig|6666666.289771.peg.3484)) or ((fig|6666666.289771.peg.993) or (fig|6666666.289771.peg.4220) or (fig|6666666.289771.peg.4221) or (fig|6666666.289771.peg.3469)) | -
rxn05540_c0: oligopeptide transporting ATPase | H2O [cytosol_0] + ATP [cytosol_0] + Ala-Gln [extracellular_0] → ADP [cytosol_0] + Phosphate [cytosol_0] + H+ [cytosol_0] + Ala-Gln [cytosol_0] | several | 3.6.3.23, 3.A.1.5.- | ((fig|6666666.289771.peg.4217) or (fig|6666666.289771.peg.999)) or ((fig|6666666.289771.peg.4218) or (fig|6666666.289771.peg.997)) or ((fig|6666666.289771.peg.4217) or (fig|6666666.289771.peg.4010) or (fig|6666666.289771.peg.998)) or ((fig|6666666.289771.peg.4007) or (fig|6666666.289771.peg.2022) or (fig|6666666.289771.peg.4358) or (fig|6666666.289771.peg.3402) or (fig|6666666.289771.peg.3484)) or ((fig|6666666.289771.peg.4221) or (fig|6666666.289771.peg.4220) or (fig|6666666.289771.peg.3469) or (fig|6666666.289771.peg.993)) | -
rxn05197_c0: Uracil permease | H+ [extracellular_0] + Uracil [extracellular_0] → H+ [cytosol_0] + Uracil [cytosol_0] | several | 2.A.40.-.- | fig|6666666.289771.peg.2648 | -
rxn05155_c0: ATP phosphohydrolase polar amino acid importing | H2O [cytosol_0] + ATP [cytosol_0] + L-Glutamine [extracellular_0] → ADP [cytosol_0] + Phosphate [cytosol_0] + L-Glutamine [cytosol_0] + H+ [cytosol_0] | several | 3.6.3.21, 7.4.2.1 | fig|6666666.289771.peg.3476 | -
rxn05536_c0: Dipeptide transport via ABC system (met-ala) | H2O [cytosol_0] + ATP [cytosol_0] + met-L-ala-L [extracellular_0] → ADP [cytosol_0] + Phosphate [cytosol_0] + H+ [cytosol_0] + met-L-ala-L [cytosol_0] | several | 3.A.1.5.- | ((fig|6666666.289771.peg.4217) or (fig|6666666.289771.peg.999)) or ((fig|6666666.289771.peg.4218) or (fig|6666666.289771.peg.997)) or ((fig|6666666.289771.peg.998) or (fig|6666666.289771.peg.4217) or (fig|6666666.289771.peg.4010)) or ((fig|6666666.289771.peg.4007) or (fig|6666666.289771.peg.2022) or (fig|6666666.289771.peg.3402) or (fig|6666666.289771.peg.4358) or (fig|6666666.289771.peg.3484)) or ((fig|6666666.289771.peg.3469) or (fig|6666666.289771.peg.4220) or (fig|6666666.289771.peg.4221) or (fig|6666666.289771.peg.993)) | -
rxn05168_c0: nonpolar amino acid transporting ATPase | H2O [cytosol_0] + ATP [cytosol_0] + L-Valine [extracellular_0] → ADP [cytosol_0] + Phosphate [cytosol_0] + H+ [cytosol_0] + L-Valine [cytosol_0] | several | 3.6.3.22 | ((fig|6666666.289771.peg.4252) or (fig|6666666.289771.peg.4999) or (fig|6666666.289771.peg.2460) or (fig|6666666.289771.peg.3410) or (fig|6666666.289771.peg.4065) or (fig|6666666.289771.peg.2126)) or (fig|6666666.289771.peg.1712) or ((fig|6666666.289771.peg.2462) or (fig|6666666.289771.peg.4254) or (fig|6666666.289771.peg.4067) or (fig|6666666.289771.peg.2128) or (fig|6666666.289771.peg.3408) or (fig|6666666.289771.peg.5001)) or ((fig|6666666.289771.peg.4066) or (fig|6666666.289771.peg.5000) or (fig|6666666.289771.peg.2461) or (fig|6666666.289771.peg.2125)) or ((fig|6666666.289771.peg.2127) or (fig|6666666.289771.peg.3407) or (fig|6666666.289771.peg.2463) or (fig|6666666.289771.peg.4255) or (fig|6666666.289771.peg.5002) or (fig|6666666.289771.peg.4068)) | -
rxn05546_c0: Dipeptide transport via ABC system (gly-asn) | H2O [cytosol_0] + ATP [cytosol_0] + gly-asn-L [extracellular_0] → ADP [cytosol_0] + Phosphate [cytosol_0] + H+ [cytosol_0] + gly-asn-L [cytosol_0] | several | 3.A.1.5.- | ((fig|6666666.289771.peg.4217) or (fig|6666666.289771.peg.999)) or ((fig|6666666.289771.peg.4218) or (fig|6666666.289771.peg.997)) or ((fig|6666666.289771.peg.998) or (fig|6666666.289771.peg.4217) or (fig|6666666.289771.peg.4010)) or ((fig|6666666.289771.peg.4358) or (fig|6666666.289771.peg.3402) or (fig|6666666.289771.peg.3484) or (fig|6666666.289771.peg.2022) or (fig|6666666.289771.peg.4007)) or ((fig|6666666.289771.peg.993) or (fig|6666666.289771.peg.3469) or (fig|6666666.289771.peg.4220) or (fig|6666666.289771.peg.4221)) | -
rxn05543_c0: oligopeptide transporting ATPase | H2O [cytosol_0] + ATP [cytosol_0] + Ala-His [extracellular_0] → ADP [cytosol_0] + Phosphate [cytosol_0] + H+ [cytosol_0] + Ala-His [cytosol_0] | several | 3.6.3.23, 3.A.1.5.- | ((fig|6666666.289771.peg.4217) or (fig|6666666.289771.peg.999)) or ((fig|6666666.289771.peg.4218) or (fig|6666666.289771.peg.997)) or ((fig|6666666.289771.peg.4217) or (fig|6666666.289771.peg.4010) or (fig|6666666.289771.peg.998)) or ((fig|6666666.289771.peg.4007) or (fig|6666666.289771.peg.2022) or (fig|6666666.289771.peg.3402) or (fig|6666666.289771.peg.4358) or (fig|6666666.289771.peg.3484)) or ((fig|6666666.289771.peg.993) or (fig|6666666.289771.peg.3469) or (fig|6666666.289771.peg.4220) or (fig|6666666.289771.peg.4221)) | -
rxn05177_c0: thiamine transport via ABC system | H2O [cytosol_0] + ATP [cytosol_0] + Thiamin [extracellular_0] → ADP [cytosol_0] + Phosphate [cytosol_0] + H+ [cytosol_0] + Thiamin [cytosol_0] | several | 7.6.2.p | (fig|6666666.289771.peg.2431) and (fig|6666666.289771.peg.2429) and (fig|6666666.289771.peg.2430) | -
rxn05305_c0: L lysine transport out via proton antiport reversible | L-Lysine [cytosol_0] + H+ [extracellular_0] → L-Lysine [extracellular_0] + H+ [cytosol_0] | several | - | (fig|6666666.289771.peg.4738) or (fig|6666666.289771.peg.1795) | -
rxn05638_c0: L-proline transport in via proton symport | H+ [extracellular_0] + L-Proline [extracellular_0] → H+ [cytosol_0] + L-Proline [cytosol_0] | several | - | (fig|6666666.289771.peg.5174) or (fig|6666666.289771.peg.4976) or (fig|6666666.289771.peg.2309) | -
rxn05467_c0: CO2 transporter via diffusion | CO2 [extracellular_0] ⇌ CO2 [cytosol_0] | several | - | unknown gene | -
rxn05147_c0: D-Glucose-ABC transport | H2O [cytosol_0] + ATP [cytosol_0] + D-Glucose [extracellular_0] → ADP [cytosol_0] + Phosphate [cytosol_0] + D-Glucose [cytosol_0] + H+ [cytosol_0] | several | 7.5.2.- | unknown gene and (fig|6666666.289771.peg.3448) and unknown gene | -
rxn10116_c0: Glucose dehydrogenase (ubiquinone-8 as acceptor) | H2O [cytosol_0] + D-Glucose [cytosol_0] + Ubiquinone-8 [extracellular_0] → H+ [cytosol_0] + GLCN [cytosol_0] + Ubiquinol-8 [extracellular_0] | several | - | fig|6666666.289771.peg.248 | -
rxn12664_c0: Menaquinone transport | Menaquinone 7 [extracellular_0] ⇌ Menaquinone 7 [cytosol_0] | several | - | unknown gene | -
rxn05514_c0: calcium transport in/out via proton antiporter | Ca2+ [cytosol_0] + H+ [extracellular_0] → Ca2+ [extracellular_0] + H+ [cytosol_0] | several | 2.A.19.-.- | unknown gene | -
rxn12860_c0: ATP-dependent permease AUS1 | Lanosterol [extracellular_0] ⇌ Lanosterol [cytosol_0] | several | - | unknown gene | -
rxn05645_c0: riboflavin transport in via proton symport | H+ [extracellular_0] + Riboflavin [extracellular_0] → H+ [cytosol_0] + Riboflavin [cytosol_0] | several | - | unknown gene | -
rxn10161_c0: Octadecanoate transport via proton symport | H+ [extracellular_0] + ocdca [extracellular_0] → H+ [cytosol_0] + ocdca [cytosol_0] | several | - | unknown gene | -
rxn10481_c0: Copper transport via ABC system | H2O [cytosol_0] + ATP [cytosol_0] + Cu2+ [extracellular_0] → ADP [cytosol_0] + Phosphate [cytosol_0] + Cu2+ [cytosol_0] + H+ [cytosol_0] | several | - | (fig|6666666.289771.peg.3273) or (fig|6666666.289771.peg.3285) or (fig|6666666.289771.peg.2673) or (fig|6666666.289771.peg.3286) or (fig|6666666.289771.peg.239) or (fig|6666666.289771.peg.418) | -
rxn05528_c0: Copper transporting ATPase | H2O [cytosol_0] + ATP [cytosol_0] + Cu2+ [cytosol_0] → ADP [cytosol_0] + Phosphate [cytosol_0] + Cu2+ [extracellular_0] + H+ [cytosol_0] | several | 3.6.3.-, 3.6.3.4, 3.A.3.-.- | (fig|6666666.289771.peg.239) or (fig|6666666.289771.peg.418) or (fig|6666666.289771.peg.3286) or (fig|6666666.289771.peg.3285) or (fig|6666666.289771.peg.3273) or (fig|6666666.289771.peg.2673) | -
rxn05150_c0: zinc transport via ABC system | H2O [cytosol_0] + ATP [cytosol_0] + Zn2+ [extracellular_0] → ADP [cytosol_0] + Phosphate [cytosol_0] + Zn2+ [cytosol_0] + H+ [cytosol_0] | several | 3.A.1.15.-, 7.2.2.s | (fig|6666666.289771.peg.3604) and unknown genes | -
rxn05315_c0: ZN2t4 | Zn2+ [cytosol_0] + H+ [extracellular_0] + K+ [extracellular_0] → Zn2+ [extracellular_0] + H+ [cytosol_0] + K+ [cytosol_0] | several | - | (fig|6666666.289771.peg.3295) or (fig|6666666.289771.peg.3840) or (fig|6666666.289771.peg.577) | -
rxn05160_c0: monosaccharide transporting ATPase | H2O [cytosol_0] + ATP [cytosol_0] + D-Ribose [extracellular_0] → ADP [cytosol_0] + Phosphate [cytosol_0] + H+ [cytosol_0] + D-Ribose [cytosol_0] | several | 3.6.3.17 | ((fig|6666666.289771.peg.3668) or (fig|6666666.289771.peg.2763) or (fig|6666666.289771.peg.2760) or (fig|6666666.289771.peg.3875) or (fig|6666666.289771.peg.3876) or (fig|6666666.289771.peg.4925) or (fig|6666666.289771.peg.4926) or (fig|6666666.289771.peg.242) or (fig|6666666.289771.peg.4692) or (fig|6666666.289771.peg.961) or (fig|6666666.289771.peg.4546)) and unknown gene and ((fig|6666666.289771.peg.3877) or (fig|6666666.289771.peg.4924) or (fig|6666666.289771.peg.3667) or (fig|6666666.289771.peg.2972) or (fig|6666666.289771.peg.4691) or (fig|6666666.289771.peg.4679) or (fig|6666666.289771.peg.2762)) and ((fig|6666666.289771.peg.4923) or (fig|6666666.289771.peg.959) or (fig|6666666.289771.peg.4689) or (fig|6666666.289771.peg.3666)) | -
rxn05644_c0: D-ribose transport out via ABC system | H2O [cytosol_0] + ATP [cytosol_0] + D-Ribose [cytosol_0] → ADP [cytosol_0] + Phosphate [cytosol_0] + H+ [cytosol_0] + D-Ribose [extracellular_0] | several | 3.A.1.2.- | ((fig|6666666.289771.peg.242) or (fig|6666666.289771.peg.4926) or (fig|6666666.289771.peg.4925) or (fig|6666666.289771.peg.3876) or (fig|6666666.289771.peg.2760) or (fig|6666666.289771.peg.3875) or (fig|6666666.289771.peg.4546) or (fig|6666666.289771.peg.961) or (fig|6666666.289771.peg.4692) or (fig|6666666.289771.peg.2763) or (fig|6666666.289771.peg.3668)) and ((fig|6666666.289771.peg.3877) or (fig|6666666.289771.peg.4924) or (fig|6666666.289771.peg.3667) or (fig|6666666.289771.peg.2972) or (fig|6666666.289771.peg.2762) or (fig|6666666.289771.peg.4691) or (fig|6666666.289771.peg.4679)) and unknown gene and ((fig|6666666.289771.peg.4923) or (fig|6666666.289771.peg.959) or (fig|6666666.289771.peg.4689) or (fig|6666666.289771.peg.3666)) | -